One subsystem of model_Lplantarum (BioSystemsUM/merlinv4_paper), a genome-scale metabolic model of Lactiplantibacillus plantarum WCFS1: 610 reactions and 468 genes (part 4 of 4).

449. Isopentenyl diphosphate <=> Dimethylallyl diphosphate, EC 5.3.3.2
   Isopentenyl diphosphate <-> Dimethylallyl diphosphate  (inside)
   Genes: lp_1732

450. (E)-2-Methylpropanal oxime <=> (Z)-2-Methylpropanal oxime, EC 1.14.14.41
   (E)-2-Methylpropanal oxime <-> (Z)-2-Methylpropanal oxime  (inside)

451. Acetoacetate <=> Acetone + CO2, EC 4.1.1.4
   Acetoacetate <-> Acetone + CO2  (inside)
   Genes: lp_0061

452. Strictosidine aglycone <=> Dialdehyde
   Strictosidine aglycone <-> Dialdehyde  (inside)

453. Dialdehyde + H+ <=> 4,21-Dehydrocorynantheine aldehyde + H2O
   H+ + Dialdehyde <-> H2O + 4,21-Dehydrocorynantheine aldehyde  (inside)

454. 4,21-Dehydrocorynantheine aldehyde <=> 4,21-Dehydrogeissoschizine
   4,21-Dehydrocorynantheine aldehyde <-> 4,21-Dehydrogeissoschizine  (inside)

455. 4,21-Dehydrogeissoschizine <=> Cathenamine
   4,21-Dehydrogeissoschizine <-> Cathenamine  (inside)

456. (3R)-3-Hydroxydecanoyl-[acyl-carrier protein] <=> trans-Dec-2-enoyl-[acp] + H2O, EC 2.3.1.86, 2.3.1.85, 4.2.1.59
   (3R)-3-Hydroxydecanoyl-[acyl-carrier protein] <-> H2O + trans-Dec-2-enoyl-[acp]  (inside)
   Genes: lp_1670

457. Decanoyl-[acp] + NAD+ <=> trans-Dec-2-enoyl-[acp] + NADH + H+, EC 1.3.1.9
   Decanoyl-[acp] + NAD+ <-> H+ + NADH + trans-Dec-2-enoyl-[acp]  (inside)
   Genes: lp_0912 or lp_1681

458. 2-Amino-3-oxo-4-phosphonooxybutyrate <=> 3-Amino-2-oxopropyl phosphate + CO2, EC 1.1.1.262
   2-Amino-3-oxo-4-phosphonooxybutyrate <-> 3-Amino-2-oxopropyl phosphate + CO2  (inside)

459. 2-Deoxy-D-ribose 5-phosphate + ADP <=> Deoxyribose + ATP, EC 2.7.1.15, 2.7.1.229
   ADP + 2-Deoxy-D-ribose 5-phosphate <-> Deoxyribose + ATP  (inside)
   Genes: lp_0500 or lp_2251 or lp_3660

460. ATP + L-Xylulose <=> ADP + L-Xylulose 1-phosphate, EC 2.7.1.5
   L-Xylulose + ATP <-> ADP + L-Xylulose 1-phosphate  (inside)
   Genes: lp_3595

461. Coniferyl aldehyde + CoA + NADP+ <=> Feruloyl-CoA + NADPH + H+, EC 1.2.1.44
   NADP+ + Coniferyl aldehyde + CoA <-> H+ + NADPH + Feruloyl-CoA  (inside)
   Genes: lp_3098

462. Hexanoyl-[acp] + NAD+ <=> trans-Hex-2-enoyl-[acp] + NADH + H+, EC 1.3.1.9
   Hexanoyl-[acp] + NAD+ <-> H+ + trans-Hex-2-enoyl-[acp] + NADH  (inside)
   Genes: lp_0912 or lp_1681

463. (R)-3-Hydroxyhexanoyl-[acp] <=> trans-Hex-2-enoyl-[acp] + H2O, EC 2.3.1.86, 2.3.1.85, 4.2.1.59
   (R)-3-Hydroxyhexanoyl-[acp] <-> H2O + trans-Hex-2-enoyl-[acp]  (inside)
   Genes: lp_1670

464. 2',3'-Cyclic CMP + H2O <=> 3'-CMP, EC 3.1.4.16
   H2O + 2',3'-Cyclic CMP <-> 3'-CMP  (inside)
   Genes: lp_2299 or lp_3400

465. 3'-CMP + H2O <=> Cytidine + Orthophosphate, EC 3.1.3.6
   H2O + 3'-CMP <-> Orthophosphate + Cytidine  (inside)
   Genes: lp_3400 or lp_2056

466. GTP + Cytidine <=> GDP + CMP, EC 2.7.1.48
   GTP + Cytidine <-> CMP + GDP  (inside)
   Genes: lp_1562

467. UTP + Cytidine <=> UDP + CMP, EC 2.7.1.48
   UTP + Cytidine <-> CMP + UDP  (inside)
   Genes: lp_1562

468. ATP + Cytidine <=> ADP + CMP, EC 2.7.1.48, 2.7.1.213
   ATP + Cytidine <-> CMP + ADP  (inside)
   Genes: lp_1562

469. CMP + H2O <=> Cytidine + Orthophosphate, EC 3.1.3.91, 3.1.3.5
   H2O + CMP <-> Orthophosphate + Cytidine  (inside)
   Genes: lp_3400 or lp_2056 or lp_2147 or lp_2879

470. (Z)-3-Ureidoacrylate peracid + NADH + H+ <=> Ureidoacrylate + NAD+ + H2O
   H+ + NADH + (Z)-3-Ureidoacrylate peracid <-> H2O + NAD+ + Ureidoacrylate  (inside)

471. 2-Carboxy-2,5-dihydro-5-oxofuran-2-acetate <=> 2-Oxo-2,3-dihydrofuran-5-acetate + CO2, EC 4.1.1.44
   2-Carboxy-2,5-dihydro-5-oxofuran-2-acetate <-> 2-Oxo-2,3-dihydrofuran-5-acetate + CO2  (inside)
   Genes: lp_2852 or lp_3031 or lp_2853

472. 4-(2-Aminophenyl)-2,4-dioxobutanoate <=> 4-Hydroxy-2-quinolinecarboxylic acid + H2O, EC 2.6.1.7, 2.6.1.63
   4-(2-Aminophenyl)-2,4-dioxobutanoate <-> H2O + 4-Hydroxy-2-quinolinecarboxylic acid  (inside)

473. (3R)-3-Hydroxytetradecanoyl-[acyl-carrier protein] <=> trans-Tetradec-2-enoyl-[acp] + H2O, EC 2.3.1.86, 2.3.1.85, 4.2.1.59
   (3R)-3-Hydroxytetradecanoyl-[acyl-carrier protein] <-> H2O + trans-Tetradec-2-enoyl-[acp]  (inside)
   Genes: lp_1670

474. Tetradecanoyl-[acp] + NAD+ <=> trans-Tetradec-2-enoyl-[acp] + NADH + H+, EC 1.3.1.9
   Tetradecanoyl-[acp] + NAD+ <-> H+ + trans-Tetradec-2-enoyl-[acp] + NADH  (inside)
   Genes: lp_0912 or lp_1681

475. Phylloquinone + NADH + H+ <=> Phylloquinol + NAD+, EC 1.6.5.2
   H+ + Phylloquinone + NADH <-> NAD+ + Phylloquinol  (inside)
   Genes: lp_3034 or lp_0244 or lp_3236

476. ATP + Pantothenate <=> ADP + D-4'-Phosphopantothenate, EC 2.7.1.33
   Pantothenate + ATP <-> ADP + D-4'-Phosphopantothenate  (inside)
   Genes: lp_0913

477. Aminoacetone + CO2 <=> L-2-Amino-3-oxobutanoic acid, EC 1.1.1.381
   Aminoacetone + CO2 <-> L-2-Amino-3-oxobutanoic acid  (inside)

478. Propane-1-ol + NAD+ <=> Propanal + NADH + H+, EC 1.1.1.202
   NAD+ + Propane-1-ol <-> H+ + NADH + Propanal  (inside)
   Genes: lp_3051

479. (3R)-3-Hydroxyoctanoyl-[acyl-carrier protein] <=> trans-Oct-2-enoyl-[acp] + H2O, EC 2.3.1.86, 2.3.1.85, 4.2.1.59
   (3R)-3-Hydroxyoctanoyl-[acyl-carrier protein] <-> H2O + trans-Oct-2-enoyl-[acp]  (inside)
   Genes: lp_1670

480. Octanoyl-[acp] + NAD+ <=> trans-Oct-2-enoyl-[acp] + NADH + H+, EC 1.3.1.9
   NAD+ + Octanoyl-[acp] <-> H+ + NADH + trans-Oct-2-enoyl-[acp]  (inside)
   Genes: lp_0912 or lp_1681

481. 3-Sulfino-L-alanine <=> Hypotaurine + CO2, EC 4.1.1.15, 4.1.1.29
   3-Sulfino-L-alanine <-> Hypotaurine + CO2  (inside)
   Genes: lp_3420

482. 4-(Cytidine 5'-diphospho)-2-C-methyl-D-erythritol + ATP <=> 2-Phospho-4-(cytidine 5'-diphospho)-2-C-methyl-D-erythritol + ADP, EC 2.7.1.148
   4-(Cytidine 5'-diphospho)-2-C-methyl-D-erythritol + ATP <-> 2-Phospho-4-(cytidine 5'-diphospho)-2-C-methyl-D-erythritol + ADP  (inside)
   Genes: lp_0460

483. Maltodextrin + H2O <=> Maltose, EC 3.2.1.133, 3.2.1.2, 3.2.1.1
   H2O + Maltodextrin <-> Maltose  (inside)
   Genes: lp_0179

484. Starch <=> Dextrin + Maltose, EC 3.2.1.133, 3.2.1.2, 3.2.1.1
   Starch <-> Dextrin + Maltose  (inside)
   Genes: lp_0179

485. ATP + L-Homoserine <=> ADP + O-Phospho-L-homoserine, EC 2.7.1.39
   ATP + L-Homoserine <-> ADP + O-Phospho-L-homoserine  (inside)
   Genes: lp_0572

486. 3-Hydroxyphenylacetate + Oxygen + NADH + H+ <=> 3,4-Dihydroxyphenylacetate + NAD+ + H2O, EC 1.14.14.9
   Oxygen + H+ + NADH + 3-Hydroxyphenylacetate <-> H2O + 3,4-Dihydroxyphenylacetate + NAD+  (inside)
   Genes: lp_0070

487. 4-Hydroxyphenylacetate + Oxygen + NADH + H+ <=> 3,4-Dihydroxyphenylacetate + NAD+ + H2O, EC 1.14.14.9
   Oxygen + H+ + 4-Hydroxyphenylacetate + NADH <-> H2O + 3,4-Dihydroxyphenylacetate + NAD+  (inside)
   Genes: lp_0070

488. Chloroacetic acid + H2O <=> Glycolate + Hydrochloric acid, EC 3.8.1.3, 3.8.1.2
   H2O + Chloroacetic acid <-> Glycolate + Hydrochloric acid  (inside)
   Genes: lp_2835

489. 2-Phosphoglycolate + H2O <=> Glycolate + Orthophosphate, EC 3.1.3.18
   H2O + 2-Phosphoglycolate <-> Glycolate + Orthophosphate  (inside)
   Genes: lp_3543 or lp_0872

490. 1,2-Dichloroethane + H2O <=> 2-Chloroethanol + Hydrochloric acid, EC 3.8.1.5
   H2O + 1,2-Dichloroethane <-> Hydrochloric acid + 2-Chloroethanol  (inside)
   Genes: lp_1774

491. 2,4,5-Trichloro-2,5-cyclohexadiene-1-ol + H2O <=> 2,5-Dichloro-2,5-cyclohexadiene-1,4-diol + Hydrochloric acid, EC 3.8.1.5
   H2O + 2,4,5-Trichloro-2,5-cyclohexadiene-1-ol <-> 2,5-Dichloro-2,5-cyclohexadiene-1,4-diol + Hydrochloric acid  (inside)
   Genes: lp_1774

492. cis-1,3-Dichloropropene + H2O <=> cis-3-Chloro-2-propene-1-ol + Hydrochloric acid, EC 3.8.1.5
   H2O + cis-1,3-Dichloropropene <-> cis-3-Chloro-2-propene-1-ol + Hydrochloric acid  (inside)
   Genes: lp_1774

493. 1,2,4-Trichlorobenzene + Hydrochloric acid <=> 1,3,4,6-Tetrachloro-1,4-cyclohexadiene
   Hydrochloric acid + 1,2,4-Trichlorobenzene <-> 1,3,4,6-Tetrachloro-1,4-cyclohexadiene  (inside)

494. 1,3,4,6-Tetrachloro-1,4-cyclohexadiene + H2O <=> 2,4,5-Trichloro-2,5-cyclohexadiene-1-ol + Hydrochloric acid, EC 3.8.1.5
   H2O + 1,3,4,6-Tetrachloro-1,4-cyclohexadiene <-> 2,4,5-Trichloro-2,5-cyclohexadiene-1-ol + Hydrochloric acid  (inside)
   Genes: lp_1774

495. trans-1,3-Dichloropropene + H2O <=> trans-3-Chloro-2-propene-1-ol + Hydrochloric acid, EC 3.8.1.5
   H2O + trans-1,3-Dichloropropene <-> trans-3-Chloro-2-propene-1-ol + Hydrochloric acid  (inside)
   Genes: lp_1774

496. trans-3-Chloro-2-propene-1-ol + NAD+ <=> trans-3-Chloroallyl aldehyde + NADH + H+, EC 1.1.1.1
   trans-3-Chloro-2-propene-1-ol + NAD+ <-> H+ + trans-3-Chloroallyl aldehyde + NADH  (inside)
   Genes: lp_3662 or lp_0329

497. cis-3-Chloro-2-propene-1-ol + NAD+ <=> cis-3-Chloroallyl aldehyde + NADH + H+, EC 1.1.1.1
   cis-3-Chloro-2-propene-1-ol + NAD+ <-> H+ + NADH + cis-3-Chloroallyl aldehyde  (inside)
   Genes: lp_0329 or lp_3662

498. ATP + Thiamine <=> AMP + Thiamin diphosphate, EC 2.7.6.2
   ATP + Thiamine <-> AMP + Thiamin diphosphate  (inside)
   Genes: lp_1622

499. Thiamin diphosphate + ADP <=> Thiamin triphosphate + AMP, EC 2.7.4.3
   Thiamin diphosphate + ADP <-> Thiamin triphosphate + AMP  (inside)
   Genes: lp_1058

500. Thiamin diphosphate + H2O <=> Thiamin monophosphate + Orthophosphate, EC 3.6.1.15
   H2O + Thiamin diphosphate <-> Thiamin monophosphate + Orthophosphate  (inside)
   Genes: lp_3382

501. 4-Amino-5-hydroxymethyl-2-methylpyrimidine diphosphate + 2-(2-Carboxy-4-methylthiazol-5-yl)ethyl phosphate <=> Thiamin monophosphate + Diphosphate + CO2, EC 2.5.1.3
   4-Amino-5-hydroxymethyl-2-methylpyrimidine diphosphate + 2-(2-Carboxy-4-methylthiazol-5-yl)ethyl phosphate <-> Diphosphate + Thiamin monophosphate + CO2  (inside)
   Genes: lp_0115

502. 4-Amino-5-hydroxymethyl-2-methylpyrimidine diphosphate + 4-Methyl-5-(2-phosphooxyethyl)thiazole <=> Diphosphate + Thiamin monophosphate, EC 2.5.1.3
   4-Methyl-5-(2-phosphooxyethyl)thiazole + 4-Amino-5-hydroxymethyl-2-methylpyrimidine diphosphate <-> Diphosphate + Thiamin monophosphate  (inside)
   Genes: lp_0115

503. ATP + Pyridoxamine <=> ADP + Pyridoxamine phosphate, EC 2.7.1.35
   ATP + Pyridoxamine <-> ADP + Pyridoxamine phosphate  (inside)
   Genes: lp_0863

504. Pyridoxamine phosphate + H2O + Oxygen <=> Pyridoxal phosphate + Ammonia + Hydrogen peroxide, EC 1.4.3.5
   H2O + Oxygen + Pyridoxamine phosphate <-> Ammonia + Pyridoxal phosphate + Hydrogen peroxide  (inside)
   Genes: lp_0030

505. Pyridoxine phosphate + Oxygen <=> Hydrogen peroxide + Pyridoxal phosphate, EC 1.4.3.5
   Oxygen + Pyridoxine phosphate <-> Pyridoxal phosphate + Hydrogen peroxide  (inside)
   Genes: lp_0030

506. Dodecanoyl-[acyl-carrier protein] + NAD+ <=> trans-Dodec-2-enoyl-[acp] + NADH + H+, EC 1.3.1.9
   NAD+ + Dodecanoyl-[acyl-carrier protein] <-> H+ + NADH + trans-Dodec-2-enoyl-[acp]  (inside)
   Genes: lp_0912 or lp_1681

507. (R)-3-Hydroxydodecanoyl-[acp] <=> trans-Dodec-2-enoyl-[acp] + H2O, EC 2.3.1.86, 2.3.1.85, 4.2.1.59
   (R)-3-Hydroxydodecanoyl-[acp] <-> H2O + trans-Dodec-2-enoyl-[acp]  (inside)
   Genes: lp_1670

508. ATP + NAD+ <=> ADP + NADP+, EC 2.7.1.23
   ATP + NAD+ <-> ADP + NADP+  (inside)
   Genes: lp_2222

509. ATP + 2-Dehydro-3-deoxy-D-gluconate <=> ADP + 2-Dehydro-3-deoxy-6-phospho-D-gluconate, EC 2.7.1.178, 2.7.1.45
   ATP + 2-Dehydro-3-deoxy-D-gluconate <-> ADP + 2-Dehydro-3-deoxy-6-phospho-D-gluconate  (inside)
   Genes: lp_0253

510. L-Histidinol phosphate + H2O <=> L-Histidinol + Orthophosphate, EC 3.1.3.15
   H2O + L-Histidinol phosphate <-> L-Histidinol + Orthophosphate  (inside)
   Genes: lp_2563

511. L-Histidinol + NAD+ <=> L-Histidinal + NADH + H+, EC 1.1.1.23
   L-Histidinol + NAD+ <-> H+ + NADH + L-Histidinal  (inside)
   Genes: lp_2559

512. L-Histidinal + H2O + NAD+ <=> L-Histidine + NADH + H+, EC 1.1.1.23
   H2O + NAD+ + L-Histidinal <-> H+ + L-Histidine + NADH  (inside)
   Genes: lp_2559

513. HCO3- + H+ <=> CO2 + H2O, EC 4.2.1.1
   H+ + HCO3- <-> H2O + CO2  (inside)
   Genes: lp_2736

514. 3,4-Dihydroxyphenylethyleneglycol + NAD+ <=> 3,4-Dihydroxymandelaldehyde + NADH + H+, EC 1.1.1.1
   3,4-Dihydroxyphenylethyleneglycol + NAD+ <-> H+ + 3,4-Dihydroxymandelaldehyde + NADH  (inside)
   Genes: lp_3662 or lp_0329

515. UDP-L-arabinose <=> UDP-L-arabinofuranose, EC 5.4.99.9, 5.4.99.30
   UDP-L-arabinose <-> UDP-L-arabinofuranose  (inside)
   Genes: lp_1219 or lp_1176

516. 1D-chiro-Inositol + NAD+ <=> 1-Keto-D-chiro-inositol + NADH + H+, EC 1.1.1.369
   NAD+ + 1D-chiro-Inositol <-> H+ + 1-Keto-D-chiro-inositol + NADH  (inside)
   Genes: lp_3606

517. 5-Hydroxyferuloyl-CoA + NADPH + H+ <=> 5-Hydroxyconiferaldehyde + CoA + NADP+, EC 1.2.1.44
   H+ + NADPH + 5-Hydroxyferuloyl-CoA <-> NADP+ + 5-Hydroxyconiferaldehyde + CoA  (inside)
   Genes: lp_3098

518. L-Rhamnose <=> L-Rhamnulose, EC 5.3.1.14
   L-Rhamnose <-> L-Rhamnulose  (inside)
   Genes: lp_3593

519. ATP + L-Rhamnulose <=> ADP + L-Rhamnulose 1-phosphate, EC 2.7.1.5
   L-Rhamnulose + ATP <-> ADP + L-Rhamnulose 1-phosphate  (inside)
   Genes: lp_3595

520. Sinapoyl aldehyde + CoA + NADP+ <=> Sinapoyl-CoA + NADPH + H+, EC 1.2.1.44
   Sinapoyl aldehyde + NADP+ + CoA <-> H+ + NADPH + Sinapoyl-CoA  (inside)
   Genes: lp_3098

521. (10aS)-10,10a-Dihydrophenazine-1-carboxylate <=> 5,10-Dihydrophenazine-1-carboxylate
   (10aS)-10,10a-Dihydrophenazine-1-carboxylate <-> 5,10-Dihydrophenazine-1-carboxylate  (inside)

522. 5,10-Dihydrophenazine-1-carboxylate + Oxygen <=> Phenazine-1-carboxylate + Hydrogen peroxide
   Oxygen + 5,10-Dihydrophenazine-1-carboxylate <-> Phenazine-1-carboxylate + Hydrogen peroxide  (inside)

523. Hexadecanoyl-[acp] + NAD+ <=> trans-Hexadec-2-enoyl-[acp] + NADH + H+, EC 1.3.1.9
   NAD+ + Hexadecanoyl-[acp] <-> H+ + trans-Hexadec-2-enoyl-[acp] + NADH  (inside)
   Genes: lp_0912 or lp_1681

524. (3R)-3-Hydroxypalmitoyl-[acyl-carrier protein] <=> trans-Hexadec-2-enoyl-[acp] + H2O, EC 2.3.1.86, 2.3.1.85, 4.2.1.59
   (3R)-3-Hydroxypalmitoyl-[acyl-carrier protein] <-> H2O + trans-Hexadec-2-enoyl-[acp]  (inside)
   Genes: lp_1670

525. NAD+ + H2O <=> AMP + Nicotinamide D-ribonucleotide, EC 3.6.1.9, 3.6.1.22
   H2O + NAD+ <-> AMP + Nicotinamide D-ribonucleotide  (inside)
   Genes: lp_3123

526. ATP + Nicotinamide D-ribonucleotide <=> Diphosphate + NAD+, EC 2.7.7.18, 2.7.7.1
   ATP + Nicotinamide D-ribonucleotide <-> Diphosphate + NAD+  (inside)
   Genes: lp_1530

527. 2 Monodehydroascorbate <=> Dehydroascorbate + Ascorbate, EC 1.11.1.11
   2 Monodehydroascorbate <-> Ascorbate + Dehydroascorbate  (inside)

528. Ascorbate <=> L-xylo-Hexulonolactone, EC 1.1.3.8
   Ascorbate <-> L-xylo-Hexulonolactone  (inside)

529. Trypanothione + Dehydroascorbate <=> Trypanothione disulfide + Ascorbate
   Trypanothione + Dehydroascorbate <-> Trypanothione disulfide + Ascorbate  (inside)

530. Trypanothione + Tryparedoxin disulfide <=> Trypanothione disulfide + Tryparedoxin
   Trypanothione + Tryparedoxin disulfide <-> Trypanothione disulfide + Tryparedoxin  (inside)

531. ATP + 4-Amino-5-hydroxymethyl-2-methylpyrimidine <=> ADP + 4-Amino-2-methyl-5-(phosphooxymethyl)pyrimidine, EC 2.7.1.49
   4-Amino-5-hydroxymethyl-2-methylpyrimidine + ATP <-> ADP + 4-Amino-2-methyl-5-(phosphooxymethyl)pyrimidine  (inside)
   Genes: lp_0114

532. ATP + 4-Amino-2-methyl-5-(phosphooxymethyl)pyrimidine <=> ADP + 4-Amino-5-hydroxymethyl-2-methylpyrimidine diphosphate, EC 2.7.4.7
   ATP + 4-Amino-2-methyl-5-(phosphooxymethyl)pyrimidine <-> ADP + 4-Amino-5-hydroxymethyl-2-methylpyrimidine diphosphate  (inside)
   Genes: lp_0114

533. Cocaine + H2O <=> Ecgonine methyl ester + Benzoate, EC 3.1.1.1, 3.1.1.84
   H2O + Cocaine <-> Ecgonine methyl ester + Benzoate  (inside)
   Genes: lp_0796

534. 3-Methylbenzyl alcohol + NAD+ <=> 3-Methylbenzaldehyde + NADH + H+, EC 1.1.1.90
   3-Methylbenzyl alcohol + NAD+ <-> H+ + 3-Methylbenzaldehyde + NADH  (inside)
   Genes: lp_3054

535. (S)-Malate <=> (S)-Lactate + CO2, EC 4.1.1.101
   (S)-Malate <-> (S)-Lactate + CO2  (inside)
   Genes: lp_1118

536. (S)-Lactate <=> (R)-Lactate, EC 5.1.2.1
   (S)-Lactate <-> (R)-Lactate  (inside)
   Genes: lp_0104

537. (R)-Lactate + N-Acetyl-D-glucosamine 6-phosphate <=> N-Acetylmuramic acid 6-phosphate + H2O, EC 4.2.1.126
   (R)-Lactate + N-Acetyl-D-glucosamine 6-phosphate <-> N-Acetylmuramic acid 6-phosphate + H2O  (inside)
   Genes: lp_3508 or lp_3523

538. L-Dopachrome + 3,4-Dihydroxy-L-phenylalanine <=> 2-Carboxy-2,3-dihydro-5,6-dihydroxyindole + Dopaquinone
   L-Dopachrome + 3,4-Dihydroxy-L-phenylalanine <-> 2-Carboxy-2,3-dihydro-5,6-dihydroxyindole + Dopaquinone  (inside)

539. Dopaquinone <=> 2-Carboxy-2,3-dihydro-5,6-dihydroxyindole
   Dopaquinone <-> 2-Carboxy-2,3-dihydro-5,6-dihydroxyindole  (inside)

540. (3R)-3-Hydroxyacyl-[acyl-carrier protein] <=> trans-2,3-Dehydroacyl-[acyl-carrier protein] + H2O, EC 4.2.1.59
   (3R)-3-Hydroxyacyl-[acyl-carrier protein] <-> H2O + trans-2,3-Dehydroacyl-[acyl-carrier protein]  (inside)
   Genes: lp_1670 or lp_1677

541. ATP + Biotin <=> Diphosphate + Biotinyl-5'-AMP, EC 6.3.4.10, 6.3.4.11, 6.3.4.15, 6.2.1.11, 6.3.4.9
   Biotin + ATP <-> Diphosphate + Biotinyl-5'-AMP  (inside)
   Genes: lp_0337 or lp_0854

542. Tetrahydrobiopterin + NADP+ <=> 7,8-Dihydrobiopterin + NADPH + H+, EC 1.5.1.33, 1.5.1.3
   Tetrahydrobiopterin + NADP+ <-> H+ + NADPH + 7,8-Dihydrobiopterin  (inside)
   Genes: lp_1869

543. D-Xylose + NADP+ <=> D-Xylonolactone + NADPH + H+, EC 1.1.1.179
   NADP+ + D-Xylose <-> H+ + NADPH + D-Xylonolactone  (inside)
   Genes: lp_1136

544. 2-Amino-3-carboxymuconate semialdehyde <=> 2-Aminomuconate semialdehyde + CO2, EC 4.1.1.45
   2-Amino-3-carboxymuconate semialdehyde <-> 2-Aminomuconate semialdehyde + CO2  (inside)
   Genes: lp_3228

545. N-Methylmyosmine + H2O <=> Pseudooxynicotine
   H2O + N-Methylmyosmine <-> Pseudooxynicotine  (inside)

546. 2-Methylbenzyl alcohol + NAD+ <=> 2-Methylbenzaldehyde + NADH + H+, EC 1.1.1.90
   NAD+ + 2-Methylbenzyl alcohol <-> H+ + NADH + 2-Methylbenzaldehyde  (inside)
   Genes: lp_3054

547. P1,P4-Bis(5'-adenosyl)tetraphosphate + H2O <=> ATP + AMP, EC 3.6.1.17, 3.6.1.61
   H2O + P1,P4-Bis(5'-adenosyl)tetraphosphate <-> AMP + ATP  (inside)
   Genes: lp_0864

548. Hydroxymethylbilane <=> Uroporphyrinogen I + H2O
   Hydroxymethylbilane <-> H2O + Uroporphyrinogen I  (inside)

549. ATP + Glycerol <=> ADP + sn-Glycerol 3-phosphate, EC 2.7.1.30
   ATP + Glycerol <-> sn-Glycerol 3-phosphate + ADP  (inside)
   Genes: lp_1250 or lp_0370 or lp_0834

550. L-Arabinose <=> L-Ribulose, EC 5.3.1.4
   L-Arabinose <-> L-Ribulose  (inside)
   Genes: lp_3554

551. ATP + L-Ribulose <=> ADP + L-Ribulose 5-phosphate, EC 2.7.1.16
   ATP + L-Ribulose <-> ADP + L-Ribulose 5-phosphate  (inside)
   Genes: lp_3556

552. dCMP + H2O <=> Deoxycytidine + Orthophosphate, EC 3.1.3.89, 3.1.3.5
   H2O + dCMP <-> Deoxycytidine + Orthophosphate  (inside)
   Genes: lp_2056 or lp_3400 or lp_2147 or lp_2879

553. L-Dopachrome <=> 5,6-Dihydroxyindole + CO2
   L-Dopachrome <-> 5,6-Dihydroxyindole + CO2  (inside)

554. L-Arogenate <=> L-Phenylalanine + H2O + CO2, EC 4.2.1.91, 4.2.1.51
   L-Arogenate <-> H2O + L-Phenylalanine + CO2  (inside)
   Genes: lp_2036

555. GTP + H2O <=> Formamidopyrimidine nucleoside triphosphate, EC 3.5.4.16
   H2O + GTP <-> Formamidopyrimidine nucleoside triphosphate  (inside)
   Genes: lp_3297

556. Fumiquinazoline C <=> Fumiquinazoline D
   Fumiquinazoline C <-> Fumiquinazoline D  (inside)

557. (R)-Pantoate + NADP+ <=> 2-Dehydropantoate + NADPH + H+, EC 1.1.1.169
   (R)-Pantoate + NADP+ <-> H+ + NADPH + 2-Dehydropantoate  (inside)
   Genes: lp_2788 or lp_2532

558. Lactose 6'-phosphate + H2O <=> beta-D-Glucose + D-Galactose 6-phosphate, EC 3.2.1.85
   H2O + Lactose 6'-phosphate <-> D-Galactose 6-phosphate + beta-D-Glucose  (inside)
   Genes: lp_2778 or lp_3629 or lp_2777 or lp_3011 or lp_1401 or lp_3132 or lp_3526 or lp_3525 or lp_0906 or lp_3512

559. 3',5'-Cyclic AMP + H2O <=> AMP, EC 3.1.4.53, 3.1.4.17
   H2O + 3',5'-Cyclic AMP <-> AMP  (inside)
   Genes: lp_3251 or lp_0552 or lp_2098

560. (8S)-3',8-Cyclo-7,8-dihydroguanosine 5'-triphosphate + H2O <=> Precursor Z + Diphosphate, EC 4.6.1.17
   H2O + (8S)-3',8-Cyclo-7,8-dihydroguanosine 5'-triphosphate <-> Diphosphate + Precursor Z  (inside)
   Genes: lp_1492

561. ATP + H2O <=> ADP + Orthophosphate, EC 3.6.1.8, 3.6.1.5, 3.6.1.15
   H2O + ATP <-> ADP + Orthophosphate  (inside)
   Genes: lp_3382

562. AMP + H2O <=> Adenosine + Orthophosphate, EC 3.1.3.5
   H2O + AMP <-> Adenosine + Orthophosphate  (inside)
   Genes: lp_2056 or lp_2147 or lp_2879 or lp_3400

563. 3'-AMP + H2O <=> Adenosine + Orthophosphate, EC 3.1.3.6
   H2O + 3'-AMP <-> Adenosine + Orthophosphate  (inside)
   Genes: lp_2056 or lp_3400

564. ATP + alpha-D-Galactose <=> ADP + alpha-D-Galactose 1-phosphate, EC 2.7.1.6
   ATP + alpha-D-Galactose <-> alpha-D-Galactose 1-phosphate + ADP  (inside)
   Genes: lp_3482

565. ATP + GTP <=> AMP + Guanosine 3'-diphosphate 5'-triphosphate, EC 2.7.6.5
   ATP + GTP <-> AMP + Guanosine 3'-diphosphate 5'-triphosphate  (inside)
   Genes: lp_0293 or lp_2223 or lp_1987

566. Guanosine 3'-diphosphate 5'-triphosphate + H2O <=> Guanosine 3',5'-bis(diphosphate) + Orthophosphate, EC 3.6.1.40, 3.6.1.11
   H2O + Guanosine 3'-diphosphate 5'-triphosphate <-> Guanosine 3',5'-bis(diphosphate) + Orthophosphate  (inside)
   Genes: lp_0446 or lp_0841 or lp_1985 or lp_0843

567. Fe-coproporphyrin III + 2 H+ <=> Coproporphyrin III + Fe2+, EC 4.99.1.9
   2 H+ + Fe-coproporphyrin III <-> Coproporphyrin III + Fe2+  (inside)
   Genes: lp_1296

568. Heme + 3 [Reduced NADPH---hemoprotein reductase] + 3 Oxygen <=> Biliverdin + CO + Fe2+ + 3 [Oxidized NADPH---hemoprotein reductase] + 3 H2O, EC 1.14.14.18
   Heme + 3 Oxygen + 3 [Reduced NADPH---hemoprotein reductase] <-> 3 H2O + 3 [Oxidized NADPH---hemoprotein reductase] + Fe2+ + Biliverdin + CO  (inside)
   Genes: lp_2230

569. L-Proline + NADP+ <=> (S)-1-Pyrroline-5-carboxylate + NADPH + H+, EC 1.5.1.2
   NADP+ + L-Proline <-> H+ + NADPH + (S)-1-Pyrroline-5-carboxylate  (inside)
   Genes: lp_0561

570. L-Proline + NAD+ <=> (S)-1-Pyrroline-5-carboxylate + NADH + H+, EC 1.5.1.2
   NAD+ + L-Proline <-> H+ + NADH + (S)-1-Pyrroline-5-carboxylate  (inside)
   Genes: lp_0561 or lp_2887

571. Butanal + CoA + NAD+ <=> Butanoyl-CoA + NADH + H+, EC 1.2.1.10, 1.2.1.87, 1.2.1.57
   NAD+ + Butanal + CoA <-> H+ + Butanoyl-CoA + NADH  (inside)
   Genes: lp_3662 or lp_0329

572. 2',3'-Cyclic GMP + H2O <=> Guanosine 3'-phosphate, EC 3.1.4.16
   H2O + 2',3'-Cyclic GMP <-> Guanosine 3'-phosphate  (inside)
   Genes: lp_2299 or lp_3400

573. 9alpha-Hydroxyandrosta-1,4-diene-3,17-dione <=> 3-Hydroxy-9,10-secoandrosta-1,3,5(10)-triene-9,17-dione
   9alpha-Hydroxyandrosta-1,4-diene-3,17-dione <-> 3-Hydroxy-9,10-secoandrosta-1,3,5(10)-triene-9,17-dione  (inside)

574. 3alpha-Hydroxy-3,5-dihydromonacolin L acid <=> Monacolin L acid + H2O, EC 1.14.14.124
   3alpha-Hydroxy-3,5-dihydromonacolin L acid <-> H2O + Monacolin L acid  (inside)

575. Adenylated molybdopterin + Molybdate <=> Molybdoenzyme molybdenum cofactor + AMP + H2O, EC 2.10.1.1
   Adenylated molybdopterin + Molybdate <-> Molybdoenzyme molybdenum cofactor + H2O + AMP  (inside)
   Genes: lp_1494

576. Molybdoenzyme molybdenum cofactor + GTP <=> Guanylyl molybdenum cofactor + Diphosphate, EC 2.7.7.77
   Molybdoenzyme molybdenum cofactor + GTP <-> Diphosphate + Guanylyl molybdenum cofactor  (inside)
   Genes: lp_1491

577. Retinol + NAD+ <=> Retinal + NADH + H+, EC 1.1.1.105, 1.1.1.1
   NAD+ + Retinol <-> H+ + Retinal + NADH  (inside)
   Genes: lp_0329 or lp_3662

578. dAMP + H2O <=> Deoxyadenosine + Orthophosphate, EC 3.1.3.89, 3.1.3.5
   H2O + dAMP <-> Deoxyadenosine + Orthophosphate  (inside)
   Genes: lp_2879 or lp_3400 or lp_2056 or lp_2147

579. ATP + Pyridoxine <=> ADP + Pyridoxine phosphate, EC 2.7.1.35
   ATP + Pyridoxine <-> ADP + Pyridoxine phosphate  (inside)
   Genes: lp_0863

580. N-Acetyl-D-glucosamine 6-phosphate <=> N-Acetyl-D-mannosamine 6-phosphate, EC 5.1.3.9
   N-Acetyl-D-glucosamine 6-phosphate <-> N-Acetyl-D-mannosamine 6-phosphate  (inside)
   Genes: lp_3571

581. Hydroxyproline + NAD+ <=> L-1-Pyrroline-3-hydroxy-5-carboxylate + NADH + H+, EC 1.5.1.2
   NAD+ + Hydroxyproline <-> H+ + L-1-Pyrroline-3-hydroxy-5-carboxylate + NADH  (inside)
   Genes: lp_2887 or lp_0561

582. Hydroxyproline + NADP+ <=> L-1-Pyrroline-3-hydroxy-5-carboxylate + NADPH + H+, EC 1.5.1.2
   NADP+ + Hydroxyproline <-> H+ + L-1-Pyrroline-3-hydroxy-5-carboxylate + NADPH  (inside)
   Genes: lp_2887 or lp_0561

583. Carbamate <=> Ammonia + CO2, EC 3.5.1.110, 4.2.1.104
   Carbamate <-> Ammonia + CO2  (inside)

584. ATP + UDP <=> ADP + UTP, EC 2.7.4.6
   ATP + UDP <-> UTP + ADP  (inside)
   Genes: lp_0242

585. ATP + Sulfate <=> Diphosphate + Adenylyl sulfate, EC 2.7.7.4
   ATP + Sulfate <-> Diphosphate + Adenylyl sulfate  (inside)
   Genes: lp_1378

586. 3'-Phosphoadenylyl sulfate + H2O <=> Adenylyl sulfate + Orthophosphate, EC 3.1.3.7
   H2O + 3'-Phosphoadenylyl sulfate <-> Orthophosphate + Adenylyl sulfate  (inside)
   Genes: lp_1380 or lp_2279

587. ATP + Adenylyl sulfate <=> ADP + 3'-Phosphoadenylyl sulfate, EC 2.7.1.25
   ATP + Adenylyl sulfate <-> ADP + 3'-Phosphoadenylyl sulfate  (inside)
   Genes: lp_1379

588. D-Allose 6-phosphate <=> D-Allulose 6-phosphate, EC 5.3.1.6
   D-Allose 6-phosphate <-> D-Allulose 6-phosphate  (inside)
   Genes: lp_0354 or lp_0500 or lp_2251 or lp_3660 or lp_0602

589. ATP + 5-(2-Hydroxyethyl)-4-methylthiazole <=> ADP + 4-Methyl-5-(2-phosphooxyethyl)thiazole, EC 2.7.1.50
   5-(2-Hydroxyethyl)-4-methylthiazole + ATP <-> 4-Methyl-5-(2-phosphooxyethyl)thiazole + ADP  (inside)
   Genes: lp_0113

590. Chitobiose + H2O <=> 2 N-Acetyl-D-glucosamine, EC 3.2.1.52
   H2O + Chitobiose <-> 2 N-Acetyl-D-glucosamine  (inside)
   Genes: lp_3645

591. ATP + AMP <=> 2 ADP, EC 2.7.4.3
   AMP + ATP <-> 2 ADP  (inside)
   Genes: lp_1058

592. 2-Oxoadipate + CoA + NAD+ <=> Glutaryl-CoA + CO2 + NADH + H+, EC 1.8.1.4, 1.2.4.2, 2.3.1.61
   NAD+ + 2-Oxoadipate + CoA <-> H+ + NADH + Glutaryl-CoA + CO2  (inside)
   Genes: lp_2151

593. 4-Hydroxyphenylethanol + NAD+ <=> 4-Hydroxyphenylacetaldehyde + NADH + H+, EC 1.1.1.90
   4-Hydroxyphenylethanol + NAD+ <-> H+ + NADH + 4-Hydroxyphenylacetaldehyde  (inside)
   Genes: lp_3054

594. Sulfur-carrier protein + ATP <=> Adenylyl-[sulfur-carrier protein] + Diphosphate, EC 2.7.7.80, 2.7.7.73
   ATP + Sulfur-carrier protein <-> Diphosphate + Adenylyl-[sulfur-carrier protein]  (inside)
   Genes: lp_1496

595. ATP + Shikimate <=> ADP + Shikimate 3-phosphate, EC 2.7.1.71
   Shikimate + ATP <-> ADP + Shikimate 3-phosphate  (inside)
   Genes: lp_2033

596. (R)-Mevalonate + CoA + 2 NADP+ <=> (S)-3-Hydroxy-3-methylglutaryl-CoA + 2 NADPH + 2 H+, EC 1.1.1.34
   2 NADP+ + (R)-Mevalonate + CoA <-> 2 H+ + 2 NADPH + (S)-3-Hydroxy-3-methylglutaryl-CoA  (inside)
   Genes: lp_0447

597. 4-Methylbenzyl alcohol + NAD+ <=> p-Tolualdehyde + NADH + H+, EC 1.1.1.90
   4-Methylbenzyl alcohol + NAD+ <-> H+ + NADH + p-Tolualdehyde  (inside)
   Genes: lp_3054

598. N-(5-Phospho-D-ribosyl)anthranilate <=> 1-(2-Carboxyphenylamino)-1-deoxy-D-ribulose 5-phosphate, EC 5.3.1.24
   N-(5-Phospho-D-ribosyl)anthranilate <-> 1-(2-Carboxyphenylamino)-1-deoxy-D-ribulose 5-phosphate  (inside)
   Genes: lp_1656 or lp_2556

599. 1-(2-Carboxyphenylamino)-1-deoxy-D-ribulose 5-phosphate <=> Indoleglycerol phosphate + CO2 + H2O, EC 4.1.1.48
   1-(2-Carboxyphenylamino)-1-deoxy-D-ribulose 5-phosphate <-> H2O + Indoleglycerol phosphate + CO2  (inside)
   Genes: lp_1655

600. 1-Carboxybiuret <=> Biuret + CO2
   1-Carboxybiuret <-> CO2 + Biuret  (inside)

601. ATP + 1,2-Diacyl-sn-glycerol <=> ADP + Phosphatidate, EC 2.7.1.107
   ATP + 1,2-Diacyl-sn-glycerol <-> ADP + Phosphatidate  (inside)
   Genes: lp_1150 or lp_1968

602. 2',3'-Cyclic AMP + H2O <=> 3'-AMP, EC 3.1.4.16
   H2O + 2',3'-Cyclic AMP <-> 3'-AMP  (inside)
   Genes: lp_3400 or lp_2299

603. Benzyl alcohol + NAD+ <=> Benzaldehyde + NADH + H+, EC 1.1.1.90
   NAD+ + Benzyl alcohol <-> H+ + NADH + Benzaldehyde  (inside)
   Genes: lp_3054

604. ATP + (R)-Lipoate <=> Diphosphate + Lipoyl-AMP, EC 6.3.1.20
   ATP + (R)-Lipoate <-> Diphosphate + Lipoyl-AMP  (inside)
   Genes: lp_2734 or lp_2643

605. 3-Hydroxyglutaryl-[acp] methyl ester <=> Enoylglutaryl-[acp] methyl ester + H2O, EC 4.2.1.59
   3-Hydroxyglutaryl-[acp] methyl ester <-> H2O + Enoylglutaryl-[acp] methyl ester  (inside)
   Genes: lp_1670

606. ATP + Deamino-NAD+ + Ammonia <=> AMP + Diphosphate + NAD+, EC 6.3.5.1, 6.3.1.5
   Ammonia + ATP + Deamino-NAD+ <-> Diphosphate + AMP + NAD+  (inside)
   Genes: lp_0566

607. ATP + Deoxyguanosine <=> ADP + dGMP, EC 2.7.1.113
   ATP + Deoxyguanosine <-> dGMP + ADP  (inside)
   Genes: lp_1011 or lp_1329

608. dGMP + H2O <=> Deoxyguanosine + Orthophosphate, EC 3.1.3.89, 3.1.3.5
   dGMP + H2O <-> Orthophosphate + Deoxyguanosine  (inside)
   Genes: lp_2879 or lp_2147 or lp_2056 or lp_3400

609. ATP + Nicotinate D-ribonucleotide <=> Diphosphate + Deamino-NAD+, EC 2.7.7.18, 2.7.7.1
   ATP + Nicotinate D-ribonucleotide <-> Diphosphate + Deamino-NAD+  (inside)
   Genes: lp_1530

610. Deamino-NAD+ + H2O <=> AMP + Nicotinate D-ribonucleotide, EC 3.6.1.9, 3.6.1.22
   H2O + Deamino-NAD+ <-> AMP + Nicotinate D-ribonucleotide  (inside)
   Genes: lp_3123

Subsystem: Metabolic pathways